EMBL GEMs secondary endosymbiont of Trabutina mannipara: Cysteine Metabolism
Organism: secondary endosymbiont of Trabutina mannipara
5 reactions and 2 genes.
The model file names no subsystems; reactions are grouped by the subsystem or pathway that their identifiers have in BiGG, VMH, KEGG or MetaCyc, so a group may be only a fragment of its pathway.

1. Alanyl aminopeptidase (cys-gly), EC 3.4.13.18
   Cys-Gly + H2O → L-Cysteine + Glycine  (cytosol)
   Genes: WP_083172327.1

2. Cysteine desulfurase
   L-Cysteine → L-Alanine + Sulfur  (cytosol)
   Genes: WP_083172327.1

3. 3',5'-bisphosphate nucleotidase, EC 3.1.3.7
   H2O + Adenosine 3',5'-bisphosphate → AMP + Phosphate  (cytosol)

4. Sulfate adenyltransferase, EC 2.7.7.4
   ATP + GTP + H2O + Sulfate → Adenosine 5'-phosphosulfate + GDP + Phosphate + Diphosphate  (cytosol)
   Genes: WP_083172596.1

5. Adenylyl-sulfate kinase, EC 2.7.1.25
   Adenosine 5'-phosphosulfate + ATP → ADP + H+ + 3'-Phosphoadenylyl sulfate  (cytosol)

Genes: WP_083172327.1, WP_083172596.1